One subsystem of I49 (AGStecher/OMM12-Resource), a genome-scale metabolic model of Limosilactobacillus reuteri: 23 reactions and 1 gene.

1. 2,5-dioxopentanoate:NADP+ 5-oxidoreductase, EC 1.2.1.26
   H2O + NADP + 2,5-Dioxopentanoate <=> 2 H+ + 2-Oxoglutarate + NADPH  (cytosol)
   Genes: QQR15551_1
   KEGG R00264; MetaNetX MNXR106443

2. Acetaldehyde:NAD+ oxidoreductase, EC 1.2.1.3, 1.1.1.70
   H2O + NAD + Acetaldehyde => 2 H+ + NADH + Acetate  (cytosol)
   Genes: QQR15551_1
   KEGG R00710; MetaNetX MNXR95749

3. 3-aminopropanal:NAD+ oxidoreductase, EC 1.2.1.3, 1.1.1.70
   2 H+ + NADH + beta-Alanine <=> H2O + NAD + 3-Aminopropanal  (cytosol)
   Genes: QQR15551_1
   KEGG R00904; MetaNetX MNXR95748

4. D-Glyceraldehyde:NAD+ oxidoreductase, EC 1.2.1.3, 1.1.1.70
   H2O + NAD + D-Glyceraldehyde => 2 H+ + NADH + Glycerate  (cytosol)
   Genes: QQR15551_1
   KEGG R01752; MetaNetX MNXR100310

5. 4-Aminobutyraldehyde:NAD+ oxidoreductase, EC 1.2.1.3, 1.1.1.70
   H2O + NADP + 4-Aminobutanal => 2 H+ + NADPH + GABA  (cytosol)
   Genes: QQR15551_1
   KEGG R01986; MetaNetX MNXR94991

6. 4-aminobutanal:NAD+ 1-oxidoreductase, EC 1.2.1.3, 1.1.1.70
   H2O + NAD + 4-Aminobutanal => 2 H+ + NADH + GABA  (cytosol)
   Genes: QQR15551_1
   KEGG R02549; MetaNetX MNXR95191

7. Indole-3-acetaldehyde:NAD+ oxidoreductase, EC 1.2.1.3, 1.1.1.70
   H2O + NAD + Indoleacetaldehyde <=> 2 H+ + NADH + Indoleacetate  (cytosol)
   Genes: QQR15551_1
   KEGG R02678; MetaNetX MNXR95744

8. 2-Propyn-1-al:NAD+ oxidoreductase, EC 1.2.1.3, 1.1.1.70
   H2O + NAD + 2-Propyn-1-al <=> 2 H+ + NADH + Propynoate  (cytosol)
   Genes: QQR15551_1
   KEGG R02940; MetaNetX MNXR107839

9. D-Glucuronolactone:NAD+ oxidoreductase, EC 1.2.1.3, 1.1.1.70
   2 H2O + NAD + Glucurone => 3 H+ + NADH + D-Glucarate  (cytosol)
   Genes: QQR15551_1
   KEGG R02957; MetaNetX MNXR95753

10. 4-Trimethylammoniobutanal:NAD+ 1-oxidoreductase, EC 1.2.1.3, 1.1.1.70
   H2O + NAD + 4-Trimethylammoniobutanal <=> 2 H+ + NADH + gamma-butyrobetaine  (cytosol)
   Genes: QQR15551_1
   KEGG R03283; MetaNetX MNXR108074

11. 3,4-Dihydroxyphenylacetaldehyde:NAD+ oxidoreductase, EC 1.2.1.3, 1.1.1.70
   H2O + NAD + Protocatechuatealdehyde <=> 2 H+ + NADH + Homoprotocatechuate  (cytosol)
   Genes: QQR15551_1
   KEGG R03300; MetaNetX MNXR94831

12. (S)-Methylmalonate semialdehyde:NAD+ oxidoreductase, EC 1.2.1.3, 1.1.1.70
   H2O + NAD + 3-Oxo-2-methylpropanoate <=> 2 H+ + NADH + Methylmalonate  (cytosol)
   Genes: QQR15551_1

13. Imidazole acetaldehyde:NAD+ oxidoreductase, EC 1.2.1.3, 1.1.1.70
   H2O + NAD + Imidazole acetaldehyde <=> 2 H+ + NADH + 4-Imidazoleacetate  (cytosol)
   Genes: QQR15551_1
   KEGG R04065; MetaNetX MNXR95745

14. 3alpha,7alpha-Dihydroxy-5beta-cholestan-26-al:NAD+ oxidoreductase, EC 1.2.1.3, 1.1.1.70
   H2O + NAD + 3alpha,7alpha-Dihydroxy-5beta-cholestan-26-al <=> 2 H+ + NADH + 3alpha,7alpha-Dihydroxy-5beta-cholestanate  (cytosol)
   Genes: QQR15551_1
   KEGG R04506; MetaNetX MNXR108934

15. 3,4-Dihydroxymandelaldehyde:NAD+ oxidoreductase, EC 1.2.1.3, 1.1.1.70
   H2O + NAD + 3,4-Dihydroxymandelaldehyde <=> 2 H+ + NADH + Dihydroxymandelic acid  (cytosol)
   Genes: QQR15551_1
   KEGG R04882; MetaNetX MNXR109188

16. 3-Methoxy-4-hydroxyphenylglycolaldehyde:NAD+ oxidoreductase, EC 1.2.1.3, 1.1.1.70
   H2O + NAD + 3-Methoxy-4-hydroxyphenylglycolaldehyde <=> 2 H+ + NADH + Vanillylmandelic acid  (cytosol)
   Genes: QQR15551_1
   KEGG R04891; MetaNetX MNXR109196

17. 5-Hydroxyindoleacetaldehyde:NAD+ oxidoreductase, EC 1.2.1.3, 1.1.1.70
   H2O + NAD + 5-Hydroxyindoleacetaldehyde <=> 2 H+ + NADH + 5-Hydroxyindoleacetate  (cytosol)
   Genes: QQR15551_1
   KEGG R04903; MetaNetX MNXR109205

18. N4-Acetylaminobutanal:NAD+ oxidoreductase, EC 1.2.1.3, 1.1.1.70
   H2O + NAD + N4-Acetylaminobutanal <=> 2 H+ + NADH + 4-Acetamidobutanoate  (cytosol)
   Genes: QQR15551_1
   KEGG R05050; MetaNetX MNXR101805

19. Chloroacetaldehyde:NAD+ oxidoreductase, EC 1.2.1.3, 1.1.1.70
   H2O + NAD + 2-Chloroethanal <=> 2 H+ + NADH + Chloroacetic acid  (cytosol)
   Genes: QQR15551_1
   KEGG R05286; MetaNetX MNXR109457

20. Aldehyde:NAD+ oxidoreductase, EC 1.2.1.3, 1.1.1.70
   H2O + NAD + Perillaldehyde <=> 2 H+ + NADH + Perillic acid  (cytosol)
   Genes: QQR15551_1
   KEGG R06366; MetaNetX MNXR110183

21. 1-octanal dehydrogenase (NAD+), EC 1.2.1.3, 1.1.1.70
   H2O + NAD + octanal <=> 2 H+ + NADH + octanoate  (cytosol)
   Genes: QQR15551_1
   MetaNetX MNXR95760

22. fatty aldehyde dehydrogenase, EC 1.2.1.3, 1.1.1.70
   H2O + NAD + 1-Octanal <=> 2 H+ + NADH + octanoate  (cytosol)
   Genes: QQR15551_1

23. 3-Butyn-1-al:NAD+ oxidoreductase, EC 1.2.1.3, 1.1.1.70
   H2O + NAD + 3-Butyn-1-al <=> 2 H+ + NADH + 3-Butynoate  (cytosol)
   Genes: QQR15551_1

Subsystem: alkane oxidation